Path2Models BMID000000140881: Reactions with no subsystem (part 3 of 5)
Organism: Ilyobacter polytropus (strain DSM 2926 / CuHBu1)
641 reactions and 464 genes.

- AH2 + (2E)-3-[(3aS,4S,5R,7aS)-5-hydroxy-7a-methyl-1-oxo-octahydro-1H-inden-4-yl]prop-2-enoyl-CoA <-> 5-hydroxy-3-[(3aS,4S,5R,7aS)-7a-methyl-1,5-dioxo-octahydro-1H-inden-4-yl]propanoyl-CoA + an oxidized electron acceptor in the intracellular. MNXR62680_i (EC 1.3.99.-), encoded by MetaCyc_GJ9I_2185_MONOMER.
- H(+) + NADPH + 3-[(3aS,4S,7aS)-7a-methyl-1,5-dioxo-octahydro-1H-inden-4-yl]propanoyl-CoA <-> 5-hydroxy-3-[(3aS,4S,5R,7aS)-7a-methyl-1,5-dioxo-octahydro-1H-inden-4-yl]propanoyl-CoA + NADP(+) in the intracellular. MNXR22342_i (EC 1.1.1.145), no gene assigned.
- H(+) + a trans-Δ3-cis-Δ5-dodecenoyl-[acp] + NADPH <-> a cis-Δ5-dodecenoyl-[acp] + NADP(+) in the intracellular. MNXR24132_i (EC 1.3.1.10), no gene assigned.
- a 3-oxo-cis-Δ7-tetradecenoyl-[acp] + CO(2) + holo-[acyl-carrier protein] <-> a cis-Δ5-dodecenoyl-[acp] + a malonyl-[acp] in the intracellular. MNXR37315_i (EC 2.3.1.41), encoded by MetaCyc_GJ9I_1536_MONOMER or MetaCyc_GJ9I_1540_MONOMER.
- a 3-oxo-glutaryl-[acp] methyl ester + CoA + CO(2) <-> a malonyl-[acp] + malonyl-CoA methyl ester in the intracellular. MNXR62388_i (EC 2.3.1.180), no gene assigned.
- a cis-delta15-C34:1-[acp] + a malonyl-[acp] <-> a cis-delta17-3-oxo-C36:1-[acp] + CO(2) + holo-[acyl-carrier protein] in the intracellular. MNXR64084_i (EC 2.3.1.41), encoded by MetaCyc_GJ9I_1536_MONOMER or MetaCyc_GJ9I_1540_MONOMER.
- holo-[acyl-carrier protein] + Kdo2-lipid A(6-) <-> (KDO)2-(lauroyl)-lipid IVA + a myristoyl-[acp] in the intracellular. MNXR37201_i (EC 2.3.1.-), encoded by MetaCyc_GJ9I_851_MONOMER.
- H(+) + NADH(2-) + a trans tetradec-2-enoyl-[acp] <-> a myristoyl-[acp] + NAD(+) in the intracellular. MNXR23953_i (EC 1.3.1.9), no gene assigned.
- H(+) + NADH(2-) + a trans dodec-2-enoyl-[acp] <-> a dodecanoyl-[acp] + NAD(+) in the intracellular. MNXR23952_i (EC 1.3.1.9), no gene assigned.
- H(+) + NADH(2-) + a trans-Δ2-decenoyl-[acp] <-> a decanoyl-[acp] + NAD(+) in the intracellular. MNXR23951_i (EC 1.3.1.9), no gene assigned.
- H(+) + NADH(2-) + a trans oct-2-enoyl-[acp] <-> an octanoyl-[acp] + NAD(+) in the intracellular. MNXR23950_i (EC 1.3.1.9), no gene assigned.
- H(+) + NADH(2-) + a trans hex-2-enoyl-[acp] <-> a hexanoyl-[acp] + NAD(+) in the intracellular. MNXR23949_i (EC 1.3.1.9), no gene assigned.
- H(+) + NADH(2-) + a [2-oxoglutarate dehydrogenase E2 protein] N6-lipoyl-L-lysine <-> a [2-oxoglutarate dehydrogenase E2 protein] N6-dihydrolipoyl-L-lysine + NAD(+) in the intracellular. MNXR22917_i (EC 1.8.1.4), encoded by MetaCyc_GJ9I_1954_MONOMER.
- H(+) + NADH(2-) + an [apo BCAA dehydrogenase E2 protein] N6-lipoyl-L-lysine <-> an [apo BCAA dehydrogenase E2 protein] N6-dihydrolipoyl-L-lysine + NAD(+) in the intracellular. MNXR22918_i (EC 1.8.1.4), encoded by MetaCyc_GJ9I_1954_MONOMER.
- 2-methylbutanoyl-CoA + an [apo BCAA dehydrogenase E2 protein] N6-dihydrolipoyl-L-lysine <-> [lipoamide acyltransferase] N6-S-[2-methylbutanoyl]dihydrolipoyl-L-lysine + CoA in the intracellular. MNXR37192_i (EC 2.3.1.168), no gene assigned.
- (S)-3-methyl-2-oxovalerate + an [apo BCAA dehydrogenase E2 protein] N6-lipoyl-L-lysine <-> [lipoamide acyltransferase] N6-S-[2-methylbutanoyl]dihydrolipoyl-L-lysine + CO(2) in the intracellular. MNXR20554_i (EC 1.2.4.4), no gene assigned.
- 2 H(+) + 2-Methyl-4-amino-5-hydroxymethylpyrimidine diphosphate + 2-(2-carboxy-4-methylthiazol-5-yl)ethyl phosphate <-> diphosphate(3-) + CO(2) + thiamine(1+) monophosphate(2-) in the intracellular. MNXR62640_i (EC 2.5.1.3), encoded by MetaCyc_GJ9I_2325_MONOMER or MetaCyc_GJ9I_1212_MONOMER.
- H(+) + 3-methyl-2-oxobutanoate <-> CO(2) + isobutyraldehyde in the intracellular. MNXR22886_i (EC 4.1.1.72), no gene assigned.
- H(+) + NADH(2-) + isobutyraldehyde <-> isobutanol + NAD(+) in the intracellular. MNXR22890_i (EC 1.1.1.1), encoded by MetaCyc_GJ9I_522_MONOMER or MetaCyc_GJ9I_666_MONOMER or MetaCyc_GJ9I_1256_MONOMER.
- H(+) + NADH(2-) + a trans-octadec-2-enoyl-[acp] <-> a stearoyl-[acp] + NAD(+) in the intracellular. MNXR23934_i (EC 1.3.1.9), no gene assigned.
- H2O + a stearoyl-[acp] <-> H(+) + stearate + holo-[acyl-carrier protein] in the intracellular. MNXR63775_i (EC 3.1.2.14), no gene assigned.
- H(+) + UDP-2,3-bis(3-hydroxytetradecanoyl)-D-glucosamine(2-) + holo-[acyl-carrier protein] <-> UDP-3-O-[(3R)-3-hydroxytetradecanoyl]-D-glucosamine(1-) + an (3R)-3-hydroxymyristoyl-[acp] in the intracellular. MNXR38093_i (EC 2.3.1.191), encoded by MetaCyc_GJ9I_628_MONOMER.
- H(+) + a pimelyl-[acp] + L-alanine zwitterion <-> 8-amino-7-oxononanoic acid zwitterion + CO(2) + holo-[acyl-carrier protein] in the intracellular. MNXR37414_i (EC 2.3.1.47), encoded by MetaCyc_GJ9I_1491_MONOMER.
- intracellular S0 + holo-[acyl-carrier protein] <-> a perthiol + intracellular S0 in the intracellular. MNXR37479_i, no gene assigned.
- a DsrEFH complex + a perthiol <-> [DsrEFH complex] persulfide + holo-[acyl-carrier protein] in the intracellular. MNXR37480_i, no gene assigned.
- a DsrEFH complex + [DsrC] persulfide <-> [DsrEFH complex] persulfide + a DsrC sulfur carrier protein in the intracellular. MNXR21810_i, no gene assigned.
- a DsrC protein with an intramolecular disulfide bond <-> a DsrC sulfur carrier protein in the intracellular. MNXR21792_i, no gene assigned.
- 3 H2O + [DsrC] persulfide <-> HSO(3)(-) + a DsrC sulfur carrier protein in the intracellular. MNXR21790_i (EC 1.8.99.1), encoded by MetaCyc_GJ9I_2305_MONOMER or MetaCyc_GJ9I_2306_MONOMER or MetaCyc_GJ9I_2307_MONOMER.
- H(+) + HSO(3)(-) <-> HSO(3)(-) in the intracellular. MNXR23192_i, no gene assigned.
- 3 H2O + [DsrC] persulfide <-> HSO(3)(-) + a DsrC protein with an intramolecular disulfide bond in the intracellular. MNXR21811_i (EC 1.8.99.1), encoded by MetaCyc_GJ9I_2305_MONOMER or MetaCyc_GJ9I_2306_MONOMER or MetaCyc_GJ9I_2307_MONOMER.
- a DsrC protein with an intramolecular disulfide bond + hydrogen sulfide <-> [DsrC] persulfide in the intracellular. MNXR37478_i, no gene assigned.
- 2 H(+) + AMP + HSO(3)(-) + an oxidized electron acceptor <-> AH2 + adenosine 5'-phosphosulfate in the intracellular. AMP,sulfite:acceptor oxidoreductase (adenosine-5'-phosphosulfate-forming) (EC 1.8.99.2), encoded by MetaCyc_GJ9I_2954_MONOMER. KEGG R00860.
- AH2 + benzoylsuccinyl-CoA <-> 2-carboxymethyl-3-hydroxyphenylpropionyl-CoA + an oxidized electron acceptor in the intracellular. MNXR63676_i, encoded by MetaCyc_GJ9I_148_MONOMER.
- H2O + a palmitoyl-[acp] <-> H(+) + palmitate + holo-[acyl-carrier protein] in the intracellular. MNXR37887_i (EC 3.1.2.14), no gene assigned.
- a 3-oxo-cis-vaccenoyl-[acp] + CO(2) + holo-[acyl-carrier protein] <-> a palmitoleoyl-[acp] + a malonyl-[acp] in the intracellular. MNXR36778_i (EC 2.3.1.179), no gene assigned.
- a cis-Δ3-decenoyl-[acp] + a malonyl-[acp] <-> a 3-oxo-cis-Δ5-dodecenoyl-[acp] + CO(2) + holo-[acyl-carrier protein] in the intracellular. MNXR37931_i, no gene assigned.
- 1-palmitoyl-sn-glycerol 3-phosphate + a palmitoyl-[acp] <-> dipalmitoyl phosphatidate + holo-[acyl-carrier protein] in the intracellular. MNXR38007_i (EC 2.3.1.51), no gene assigned.
- glycine + a [glycine-cleavage complex H protein] N6-lipoyl-L-lysine <-> a [glycine-cleavage complex H protein] N6-aminomethyldihydrolipoyl-L-lysine + CO(2) in the intracellular. MNXR20389_i (EC 1.4.4.2), no gene assigned.
- 2 H(+) + urea-1-carboxylate + ADP + phosphate <-> urea + CO(2) + H2O + ATP in the intracellular. MNXR11510_i (EC 6.3.4.6), encoded by MetaCyc_GJ9I_1177_MONOMER.
- H(+) + 3-oxo monocarboxylic acid <-> CO(2) + methyl ketone in the intracellular. MNXR62871_i (EC 4.1.1.-), no gene assigned.
- H(+) + a 2(R)-hydroperoxy fatty acid <-> CO(2) + H2O + fatty aldehyde in the intracellular. MNXR63219_i, no gene assigned.
- 2 H(+) + S-adenosyl-L-methionine + cobalt-precorrin-7 <-> CO(2) + S-adenosyl-L-homocysteine + cobalt-precorrin-8x in the intracellular. MNXR9219_i (EC 2.1.1.196), encoded by MetaCyc_GJ9I_2455_MONOMER.
- cobalt-precorrin-8x <-> cobyrinate in the intracellular. MNXR37818_i, encoded by MetaCyc_GJ9I_2453_MONOMER.
- 2 H2O + 2 ATP + 2 L-glutamine zwitterion + cobyrinate <-> 3 H(+) + 2 ADP + 2 L-glutamate + 2 phosphate + cob(II)yrinic acid a,c diamide(4-) in the intracellular. MNXR63614_i (EC 6.3.5.11), encoded by MetaCyc_GJ9I_2918_MONOMER or MetaCyc_GJ9I_2059_MONOMER or MetaCyc_GJ9I_1621_MONOMER or MetaCyc_GJ9I_1622_MONOMER.
- 3 H(+) + flavin mononucleotide + 2 cob(I)yrinate a,c-diamide <-> FMNH2 + 2 cob(II)yrinic acid a,c diamide(4-) in the intracellular. MNXR62101_i (EC 1.16.8.1), encoded by MetaCyc_GJ9I_1727_MONOMER.
- a 5,10-methylene-tetrahydrofolate + ATP + L-glutamate <-> a 5,10-methylene-tetrahydrofolate + ADP + phosphate in the intracellular. MNXR37935_i (EC 6.3.2.17), encoded by MetaCyc_GJ9I_858_MONOMER.
- ATP + an N10-formyl-tetrahydrofolate + L-glutamate <-> ADP + an N10-formyl-tetrahydrofolate + phosphate in the intracellular. MNXR37110_i (EC 6.3.2.17), encoded by MetaCyc_GJ9I_858_MONOMER.
- ADP + an N10-formyl-tetrahydrofolate + phosphate <-> a tetrahydrofolate-glutamate + ATP + formate in the intracellular. MNXR22734_i (EC 6.3.4.3), encoded by MetaCyc_GJ9I_2294_MONOMER.
- H2O + GTP <-> H(+) + formate + 7,8-dihydroneopterin 3'-triphosphate(4-) in the intracellular. GTP 7,8-8,9-dihydrolase (EC 3.5.4.16), encoded by MetaCyc_GJ9I_1326_MONOMER or MetaCyc_GJ9I_2365_MONOMER. KEGG R00424.
- H2O + formyl-L-methionyl peptide <-> H(+) + formate + methionyl peptide in the intracellular. Formyl-L-methionyl peptide amidohydrolase (EC 3.5.1.88), encoded by MetaCyc_GJ9I_691_MONOMER. KEGG R05635.
- H2O + GTP <-> H(+) + diphosphate(3-) + 7,8-dihydro-D-neopterin 2',3'-cyclic phosphate(1-) + formate in the intracellular. MNXR20824_i (EC 3.5.4.n2), encoded by MetaCyc_GJ9I_1326_MONOMER.
- H(+) + N(2)-formyl-N(1)-(5-phospho-D-ribosyl)glycinamide(2-) + ADP + phosphate <-> ATP + formate + N(1)-(5-phospho-D-ribosyl)glycinamide(1-) in the intracellular. glycinamide ribonucleotide transformylase (EC 2.1.2.-), encoded by MetaCyc_GJ9I_2291_MONOMER. KEGG R06974.
- 2'-deoxyribonucleoside triphosphate + DNA <-> diphosphate(3-) + DNA in the intracellular. Deoxynucleoside triphosphate:DNA deoxynucleotidyltransferase (EC 2.7.7.31, 2.7.7.49, 2.7.7.7), encoded by MetaCyc_GJ9I_1498_MONOMER or MetaCyc_GJ9I_1732_MONOMER or MetaCyc_GJ9I_2240_MONOMER or MetaCyc_GJ9I_2608_MONOMER or MetaCyc_GJ9I_75_MONOMER or MetaCyc_GJ9I_883_MONOMER or MetaCyc_GJ9I_1291_MONOMER or MetaCyc_GJ9I_1299_MONOMER or MetaCyc_GJ9I_1355_MONOMER. KEGG R00379.
- H2O + a RNA-DNA hybrid <-> DNA + a nucleoside monophosphate in the intracellular. MNXR61655_i (EC 3.1.26.4), encoded by MetaCyc_GJ9I_1551_MONOMER.
- H2O + ribonucleoside triphosphate <-> H(+) + diphosphate(3-) + a nucleoside monophosphate in the intracellular. MNXR36946_i (EC 3.6.1.19), encoded by MetaCyc_GJ9I_1130_MONOMER.
- a nucleoside monophosphate <-> RNase II degradation substrate mRNA in the intracellular. MNXR36848_i (EC 3.1.13.1), encoded by MetaCyc_GJ9I_1700_MONOMER.
- a tRNA precursor with a 5' extension and a long 3' trailer <-> a tRNA precursor with a 5' extension and a short 3' extension + a nucleoside monophosphate in the intracellular. MNXR37998_i (EC 3.1.13.1), encoded by MetaCyc_GJ9I_1700_MONOMER.
- ribonucleoside diphosphate + a tRNA precursor with a 5' extension <-> a tRNA precursor with a 5' extension and a short 3' extension + phosphate in the intracellular. MNXR37999_i (EC 2.7.7.56), encoded by MetaCyc_GJ9I_1131_MONOMER.
- a tRNA precursor with a 5' extension and a short 3' extension <-> a single-stranded RNA + a tRNA precursor with a short 3' extension in the intracellular. MNXR19665_i (EC 3.1.26.5), encoded by MetaCyc_GJ9I_1975_MONOMER.
- RNase III mRNA processing substrate <-> RNase III processing product mRNA + 2 a single-stranded RNA in the intracellular. MNXR19663_i (EC 3.1.26.3), encoded by MetaCyc_GJ9I_1881_MONOMER or MetaCyc_GJ9I_1535_MONOMER.
- a tRNA precursor with a 5' extension <-> a single-stranded RNA + an uncharged tRNA in the intracellular. MNXR24308_i (EC 3.1.26.5), no gene assigned.
- ribonucleoside diphosphate + an uncharged tRNA <-> a tRNA precursor with a short 3' extension + phosphate in the intracellular. MNXR38000_i (EC 2.7.7.56), encoded by MetaCyc_GJ9I_1131_MONOMER.
- a tRNA precursor with a short 3' extension <-> an uncharged tRNA + a nucleoside monophosphate in the intracellular. MNXR38002_i (EC 3.1.13.5), no gene assigned.
- a nucleoside monophosphate <-> mutated tRNA in the intracellular. MNXR38004_i (EC 3.1.13.1), encoded by MetaCyc_GJ9I_1700_MONOMER.
- a tRNA precursor with a 5' extension and a long 3' trailer <-> a tRNA precursor with a 5' extension + a nucleoside monophosphate in the intracellular. MNXR37944_i (EC 3.1.13.1), encoded by MetaCyc_GJ9I_1700_MONOMER.
- a tRNA precursor with a 5' extension and a short 3' extension <-> a tRNA precursor with a 5' extension + a nucleoside monophosphate in the intracellular. MNXR38001_i (EC 3.1.13.5), no gene assigned.
- H2O + single-stranded DNA <-> a single-stranded oligodeoxyribonucleotide + a nucleoside monophosphate in the intracellular. MNXR61637_i (EC 3.1.11.6), encoded by MetaCyc_GJ9I_540_MONOMER or MetaCyc_GJ9I_1465_MONOMER.
- DNA <-> a nucleoside monophosphate in the intracellular. MNXR37948_i (EC 3.1.11.-), encoded by MetaCyc_GJ9I_1732_MONOMER.
- H2O + a nucleoside monophosphate <-> ribonucleoside + phosphate in the intracellular. 5'-ribonucleotide phosphohydrolase (EC 3.1.3.31, 3.1.3.5), encoded by MetaCyc_GJ9I_35_MONOMER or MetaCyc_GJ9I_1407_MONOMER. KEGG R07297.
- H2O + DNA <-> DNA + a nucleoside monophosphate in the intracellular. MNXR61634_i (EC 3.1.11.1), encoded by MetaCyc_GJ9I_2582_MONOMER.
- H2O + DNA <-> a double stranded DNA with 5'-terminal phosphate in the intracellular. MNXR61646_i (EC 3.1.21.4, 3.1.21.5), encoded by MetaCyc_GJ9I_2148_MONOMER.
- ATP + DNA <-> ADP + a double stranded DNA with 5'-terminal phosphate + phosphate in the intracellular. MNXR36856_i (EC 3.1.21.3), encoded by MetaCyc_GJ9I_2966_MONOMER.
- a polycistronic tRNA precursor <-> a tRNA precursor with a 5' extension and a short 3' extension + a polycistronic tRNA precursor in the intracellular. MNXR24313_i (EC 3.1.26.12), no gene assigned.
- a polycistronic tRNA precursor <-> a polycistronic tRNA precursor + a tRNA precursor with a 5' extension and a long 3' trailer in the intracellular. MNXR24306_i (EC 3.1.26.12), no gene assigned.
- acetate + ATP + a [citrate-lyase] (thiol form) <-> diphosphate(3-) + AMP + a [citrate-lyase] (acetyl form) in the intracellular. MNXR20224_i (EC 6.2.1.22), encoded by MetaCyc_GJ9I_567_MONOMER.
- S-acetylphosphopantotheine(2-) + a [citrate-lyase] (thiol form) <-> D-pantetheine 4'-phosphate + a [citrate-lyase] (acetyl form) in the intracellular. MNXR19391_i (EC 2.3.1.49), no gene assigned.
- 6 H2O + a [citrate-lyase] (acetyl form) <-> 6 acetate + a [citrate-lyase] (thiol form) in the intracellular. MNXR20227_i (EC 3.1.2.16), no gene assigned.
- H(+) + acetate + L-methionine zwitterion <-> methanethiol + O-acetyl-L-homoserine zwitterion in the intracellular. O-acetyl-L-homoserine:methanethiol 3-amino-3-carboxypropyltransferase (EC 2.5.1.49, 4.2.99.10), encoded by MetaCyc_GJ9I_2512_MONOMER. KEGG R00651.
- 1-methylthio-xylulose 5-phosphate: C6H11O7PS + 2 H(+) <-> 1-deoxy-D-xylulose 5-phosphate(2-) + methanethiol in the intracellular. RXN-14007, no gene assigned.
- 2 H(+) + acetate + L-selenocysteine zwitterion <-> H(+) + O-acetyl-L-serine zwitterion + hydrogen selenide in the intracellular. O3-Acetyl-L-serine acetate-lyase (adding hydrogen sulfide) (EC 2.5.1.47), encoded by MetaCyc_GJ9I_615_MONOMER or MetaCyc_GJ9I_660_MONOMER or MetaCyc_GJ9I_1660_MONOMER. KEGG R03601.
- H(+) + NADPH + glutathioselenol(1-) <-> NADP(+) + glutathione + hydrogen selenide in the intracellular. MNXR62703_i, no gene assigned.
- glutathione + intracellular S0 <-> S-sulfanylglutathionate(1-) in the intracellular. MNXR23095_i, no gene assigned.
- 2 H(+) + 2 S-sulfanylglutathionate(1-) <-> bisorganyltrisulfane + hydrogen sulfide in the intracellular. MNXR37333_i, no gene assigned.
- H2O + S-(2-hydroxyacyl)glutathione <-> glutathione + 2-hydroxy carboxylate in the intracellular. S-(2-Hydroxyacyl)glutathione hydrolase (EC 3.1.2.6), encoded by MetaCyc_GJ9I_474_MONOMER. KEGG R04090.
- H(+) + NADPH + selenodiglutathione(2-) <-> H(+) + NADP(+) + glutathione + glutathioselenol(1-) in the intracellular. MNXR62701_i, no gene assigned.
- 3 H(+) + selenous acid + AMP + glutathione disulfide(2-) <-> 2 H(+) + adenosine 5'-phosphoselenate + 2 glutathione in the intracellular. MNXR62674_i (EC 1.8.4.9), no gene assigned.
- H(+) + plastoquinone-9 + NADPH <-> plastoquinol-9 + NADP(+) in the intracellular. MNXR62581_i (EC 1.6.5.2), no gene assigned.
- plastoquinol-9 + 9,9',15-tri-cis-zeta-carotene <-> plastoquinone-9 + 15,9'-di-cis-phytofluene in the intracellular. MNXR22015_i (EC 1.3.5.5), encoded by MetaCyc_GJ9I_986_MONOMER.
- plastoquinol-9 + 15,9'-di-cis-phytofluene <-> plastoquinone-9 + 15-cis-phytoene in the intracellular. MNXR22014_i (EC 1.3.5.5), encoded by MetaCyc_GJ9I_986_MONOMER.
- 2 plastoquinol-9 + 9,9',15-tri-cis-zeta-carotene <-> 2 plastoquinone-9 + 15-cis-phytoene in the intracellular. MNXR21412_i (EC 1.3.5.5), encoded by MetaCyc_GJ9I_986_MONOMER.
- H(+) + NADPH + acetoacetyl-CoA <-> (R)-3-hydroxybutanoyl-CoA(4-) + NADP(+) in the intracellular. MNXR63284_i (EC 1.1.1.36), encoded by MetaCyc_GJ9I_291_MONOMER.
- 2 H(+) + riboflavin + NADPH <-> H(+) + reduced riboflavin + NADP(+) in the intracellular. reduced-riboflavin:NADP+ oxidoreductase (EC 1.5.1.30, 1.5.1.41), encoded by MetaCyc_GJ9I_2561_MONOMER or MetaCyc_GJ9I_100_MONOMER or MetaCyc_GJ9I_977_MONOMER or MetaCyc_GJ9I_1221_MONOMER. KEGG R05707.
- (S)-2,3,4,5-tetrahydrodipicolinate(2-) + NADP(+) + H2O <-> (4S)-4-hydroxy-2,3,4,5-tetrahydro-(2S)-dipicolinate + NADPH + H(+) in the intracellular. RXN-14014, encoded by MetaCyc_GJ9I_2756_MONOMER.
- citrate + a [citrate-lyase] (acetyl form) <-> a [citrate-lyase] (citryl form) + acetate in the intracellular. MNXR20229_i (EC 2.8.3.10), encoded by MetaCyc_GJ9I_312_MONOMER or MetaCyc_GJ9I_575_MONOMER or MetaCyc_GJ9I_313_MONOMER or MetaCyc_GJ9I_314_MONOMER or MetaCyc_GJ9I_576_MONOMER or MetaCyc_GJ9I_577_MONOMER.
- oxaloacetate + a [citrate-lyase] (acetyl form) <-> a [citrate-lyase] (citryl form) in the intracellular. MNXR20228_i (EC 4.1.3.34), encoded by MetaCyc_GJ9I_312_MONOMER or MetaCyc_GJ9I_575_MONOMER or MetaCyc_GJ9I_313_MONOMER or MetaCyc_GJ9I_314_MONOMER or MetaCyc_GJ9I_576_MONOMER or MetaCyc_GJ9I_577_MONOMER.
- H(+) + ATP + molybdopterin(3-) <-> diphosphate(3-) + adenylyl-molybdopterin in the intracellular. MNXR63502_i (EC 2.7.7.75), encoded by MetaCyc_GJ9I_2271_MONOMER.
- H(+) + molybdic acid + adenylyl-molybdopterin <-> 3 H(+) + AMP + H2O + MoO2-molybdopterin cofactor in the intracellular. adenylyl-molybdopterin:molybdate molybdate transferase (AMP-forming) (EC 2.10.1.1), encoded by MetaCyc_GJ9I_1329_MONOMER. KEGG R09735.
- H(+) + MoO2-molybdopterin cofactor + GTP <-> diphosphate(3-) + Mo(VI)-molybdopterin guanine dinucleotide in the intracellular. MNXR63860_i (EC 2.7.7.77), encoded by MetaCyc_GJ9I_2987_MONOMER.
- H(+) + canavaninosuccinate + diphosphate(3-) + AMP <-> O-ureidohomoserine + ATP + L-aspartate(1-) in the intracellular. MNXR20784_i (EC 6.3.4.5), encoded by MetaCyc_GJ9I_357_MONOMER.
- an L-amino acid + L-aspartate(1-) <-> a dipetide with aspartate at N-terminal + H2O in the intracellular. MNXR36924_i (EC 3.4.13.21), encoded by MetaCyc_GJ9I_778_MONOMER.
- H(+) + 2 H2O + hydrogen peroxide + quinolinate(2-) + phosphate <-> dioxygen + L-aspartate(1-) + glycerone phosphate in the intracellular. MNXR20684_i, encoded by MetaCyc_GJ9I_2414_MONOMER.
- fluoroacetaldehyde + glycerone phosphate <-> 5-fluoro-5-deoxy-d-ribulose-1-phosphate in the intracellular. MNXR21689_i, no gene assigned.
- 5-fluoro-5-deoxy-D-ribose-1-phosphate <-> 5-fluoro-5-deoxy-d-ribulose-1-phosphate in the intracellular. MNXR21688_i (EC 5.3.1.-), no gene assigned.
- pyruvate + glycerone phosphate <-> glycerone + phosphoenolpyruvate in the intracellular. Phosphoenolpyruvate:glycerone phosphotransferase (EC 2.7.1.121), encoded by MetaCyc_GJ9I_869_MONOMER or MetaCyc_GJ9I_870_MONOMER or MetaCyc_GJ9I_871_MONOMER. KEGG R01012.
- oxaloacetate + phosphate <-> bicarbonate + phosphoenolpyruvate in the intracellular. MNXR6776_i (EC 4.1.1.31), no gene assigned.
- H(+) + ADP + phosphate + malonyl-CoA <-> acetyl-CoA(4-) + ATP + bicarbonate in the intracellular. MNXR61852_i (EC 6.4.1.2), encoded by MetaCyc_GJ9I_418_MONOMER or MetaCyc_GJ9I_696_MONOMER or MetaCyc_GJ9I_419_MONOMER or MetaCyc_GJ9I_1496_MONOMER.
- H(+) + a carboxylated-biotinylated [BCCP dimer] + ADP + phosphate <-> ATP + bicarbonate + a biotinylated [BCCP dimer] in the intracellular. MNXR20175_i (EC 6.3.4.14), no gene assigned.
- H(+) + ADP + phosphate + (S)-methylmalonyl-CoA <-> ATP + bicarbonate + propanoyl-CoA in the intracellular. MNXR62080_i (EC 6.4.1.3), encoded by MetaCyc_GJ9I_2816_MONOMER.
- 2 H(+) + carbamoyl phosphate(2-) + 2 ADP + phosphate <-> NH4(+) + 2 ATP + bicarbonate in the intracellular. R07641 (EC 6.3.4.16, 6.3.5.5), encoded by MetaCyc_GJ9I_2297_MONOMER or MetaCyc_GJ9I_2680_MONOMER or MetaCyc_GJ9I_2296_MONOMER or MetaCyc_GJ9I_2681_MONOMER. KEGG R07641.
- H2O + cystathionine <-> homocysteine zwitterion + NH4(+) + pyruvate in the intracellular. Cystathionine L-homocysteine-lyase (deaminating) (EC 4.4.1.8), encoded by Ilyop_0640 or Ilyop_2151. KEGG R01285.
- 4 H(+) + H2O + 4 porphobilinogen(1-) <-> 4 H(+) + 4 NH4(+) + hydroxymethylbilane in the intracellular. MNXR37222_i (EC 2.5.1.61), encoded by MetaCyc_GJ9I_2466_MONOMER.
- H(+) + 3-amino-L-alanine + H2O <-> 2 NH4(+) + pyruvate in the intracellular. 2,3-diaminopropanoate ammonia-lyase (adding water; pyruvate-forming) (EC 4.3.1.15), encoded by MetaCyc_GJ9I_136_MONOMER. KEGG R00195.
- H(+) + NH4(+) <-> NH4(+) in the intracellular. MNXR24226_i, no gene assigned.
- H(+) + 2-iminoacetate + H2O <-> NH4(+) + glyoxylate in the intracellular. MNXR62931_i (EC 1.4.3.19), no gene assigned.
- alpha-aminobutyric acid + H2O <-> 2-oxobutanoate + NH4(+) + 2 H(+) in the intracellular. RXN-14033, encoded by MetaCyc_GJ9I_110_MONOMER.
- pyruvate + 2-Hydroxyethyl-ThPP <-> H(+) + 2-acetyllactate + Thiamine diphosphate in the intracellular. 2-Acetolactate pyruvate-lyase (carboxylating) (EC 2.2.1.6), encoded by Ilyop_2483 or Ilyop_2484. KEGG R03050, R04672.
- H(+) + AMP + Thiamine diphosphate <-> ATP + thiamine(1+) in the intracellular. MNXR57101_i (EC 2.7.6.2), encoded by MetaCyc_GJ9I_1370_MONOMER.
- H2O + thiamine(1+) monophosphate(2-) <-> thiamine(1+) + phosphate in the intracellular. MNXR5047_i (EC 3.1.3.2), encoded by MetaCyc_GJ9I_1748_MONOMER.
- Thiamine diphosphate + a [pyruvate dehydrogenase E2 protein] N6-S-acetyldihydrolipoyl-L-lysine <-> a [pyruvate dehydrogenase E2 protein] N6-lipoyl-L-lysine + 2-Hydroxyethyl-ThPP in the intracellular. MNXR62612_i, encoded by MetaCyc_GJ9I_1951_MONOMER or MetaCyc_GJ9I_1952_MONOMER.
- H(+) + pyruvate + a [pyruvate dehydrogenase E2 protein] N6-lipoyl-L-lysine <-> CO(2) + a [pyruvate dehydrogenase E2 protein] N6-S-acetyldihydrolipoyl-L-lysine in the intracellular. MNXR24112_i (EC 1.2.4.1), encoded by MetaCyc_GJ9I_1951_MONOMER or MetaCyc_GJ9I_1952_MONOMER.
- H(+) + a palmitoyl-[acp] + malonyl-CoA <-> a 3-oxo-stearoyl-[acp] + CoA + CO(2) in the intracellular. MNXR63788_i (EC 2.3.1.41), encoded by MetaCyc_GJ9I_1536_MONOMER or MetaCyc_GJ9I_1540_MONOMER.
- H(+) + 2-carboxyl-cerotoyl-CoA <-> hexacosanoyl-CoA + CO(2) in the intracellular. MNXR64061_i (EC 6.4.1.3), encoded by MetaCyc_GJ9I_2816_MONOMER.
- 2-Hydroxymuconate semialdehyde + CO(2) <-> H(+) + H(+) + 2-hydroxy-5-carboxymuconate-6-semialdehyde in the intracellular. MNXR62231_i, no gene assigned.
- H(+) + 2-hydroxy-5-carboxymuconate-6-semialdehyde <-> 3,4-dihydroxybenzoate + dioxygen in the intracellular. MNXR21085_i, no gene assigned.
- 5,6,7,8-tetrahydrobiopterin + dioxygen + L-phenylalanine <-> 4a-hydroxytetrahydrobiopterin + L-tyrosine zwitterion in the intracellular. L-phenylalanine,tetrahydrobiopterin:oxygen oxidoreductase(4-hydroxylating) (EC 1.14.16.1), no gene assigned. KEGG R07211.
- 2 H2O + 4 ferricytochrome c <-> 4 a reduced c-type cytochrome + dioxygen in the intracellular. MNXR61914_i (EC 1.9.3.1), encoded by MetaCyc_GJ9I_2938_MONOMER or MetaCyc_GJ9I_989_MONOMER.
- 2 H2O + 2 ferricytochrome c <-> 2 a reduced c-type cytochrome + hydrogen peroxide in the intracellular. MNXR61915_i (EC 1.11.1.5), encoded by MetaCyc_GJ9I_1236_MONOMER.
- a 7,8-dihydroxy-long-chain acyl-[acp]: + dioxygen + a reduced flavodoxin <-> 7-oxoheptanoyl-[acyl-carrier-protein]: + an n-alkanal + 2 H2O + an oxidized flavodoxin in the intracellular. RXN-13991, no gene assigned.
- acyl-[acyl-carrier protein] + 2 a reduced flavodoxin + 3 dioxygen <-> a pimelyl-[acp] + an n-alkanal + 2 an oxidized flavodoxin + 3 H2O + H(+) in the intracellular. RXN-13834, no gene assigned.
- 7-oxoheptanoyl-[acyl-carrier-protein]: + an oxidized flavodoxin + H2O <-> a pimelyl-[acp] + a reduced flavodoxin + H(+) in the intracellular. RXN-13837, no gene assigned.
- a 7-hydroxy-long-chain acyl-[acp]: + a reduced flavodoxin + dioxygen <-> a 7,8-dihydroxy-long-chain acyl-[acp]: + an oxidized flavodoxin + H2O in the intracellular. RXN-13836, no gene assigned.